Organism: Dyadobacter beijingensis DSM 21582
Category: Metabolite Pathway / Metabolic
Propagated by homology from SMP0000903

Summary:
The degradation of galactose, also known as Leloir pathway, requires 3 main enzymes once Beta-D-galactose has been converted to galactose through an Aldose-1-epimerase. These are: galactokinase , galactose-1-phosphate uridylyltransferase and UDP-glucose 4-epimerase. Beta-D-galactose can be uptaken from the environment through a galactose proton symporter. It can also be produced by lactose degradation involving a lactose permease to uptake lactose from the environment and a beta-galactosidase to turn lactose into Beta-D-galactose. Galactose is degraded through the following process: Beta-D-galactose is introduced into the cytoplasm through a galactose proton symporter, or it can be synthesized from an alpha lactose that is introduced into the cytoplasm through a lactose permease. Alpha lactose interacts with water through a beta-galactosidase resulting in a beta-D-glucose and beta-D-galactose. Beta-D-galactose is isomerized into D-galactose. D-Galactose undergoes phosphorylation through a galactokinase, hence producing galactose 1 phosphate. On the other side of the pathway, a gluose-1-phosphate (product of the interaction of alpha-D-glucose 6-phosphate with a phosphoglucomutase resulting in a alpha-D-glucose-1-phosphate, an isomer of Glucose 1-phosphate, or an isomer of Beta-D-glucose 1-phosphate) interacts with UTP and a hydrogen ion in order to produce a uridine diphosphate glucose. This is followed by the interaction of galactose-1-phosphate with an established amount of uridine diphosphate glucose through a galactose-1-phosphate uridylyltransferase, which in turn output a glucose-1-phosphate and a uridine diphosphate galactose. The glucose -1-phosphate is transformed into a uridine diphosphate glucose through UTP--glucose-1-phosphate uridylyltransferase. The product, uridine diphosphate glucose, can undergo a reversible reaction in which it can be turned into uridine diphosphategalactose through an UDP-glucose 4-epimerase, and so the cycle can keep going as long as more lactose or galactose is imported into the cell.

Pathway: Galactose Degradation/Leloir Pathway (SMP0428878)